Selenocompound metabolism in an organism or community that the file does not name
Subsystem of 1496.3070.PATRIC.KEGGprot.bhi (csbl/cdifficile_diet_interactions), a genome-scale metabolic model of an organism or community that the file does not name. It holds 8 reactions and 25 genes.
The model file names no subsystems; reactions are grouped by the subsystem or pathway that their identifiers have in BiGG, VMH, KEGG or MetaCyc, so a group may be only a fragment of its pathway.
Gene identifiers with a prefix, such as azz:DEW08_13305, appear to be sequence matches in KEGG and can belong to other species.

- Selenate + ATP <=> PPi + Adenylylselenate in the cytosol. ATP:selenate adenylyltransferase (EC 2.7.7.4), encoded by azz:DEW08_13305 or cace:CACET_c13400 or age:AA314_06455 or ebi:EbC_35320 or dvn:HQ394_03370 or siw:GH266_22410.
- Selenocystathionine + H2O <=> Selenohomocysteine + NH3 + Pyruvate in the cytosol. Selenocystathionine L-homocysteine-lyase (deaminating) (EC 4.4.1.8), encoded by cdf:CD630_24840 or cdf:CD630_34410 or fpe:Ferpe_0257 or cdf:CD630_26960 or cdf:CD630_30290 or cdf:CD630_27330.
- 5-Methyltetrahydropteroyltri-L-glutamate + Selenohomocysteine <=> Tetrahydropteroyltri-L-glutamate + Selenomethionine in the cytosol. 5-methyltetrahydropteroyltri-L-glutamate:L-selenohomocysteine Se-methyltransferase (EC 2.1.1.13, 2.1.1.14), encoded by cdf:CD630_35960 or eel:EUBELI_01383.
- Selenomethionine + H2O <=> Methaneselenol + NH3 + 2-Oxobutyrate in the cytosol. Selenomethionine methanethiol-lyase (deaminating) (EC 4.4.1.1, 4.4.1.11), encoded by cbi:CLJ_B0032 or cdf:CD630_35770.
- Methylselenic acid + 2 NADPH + 3 H+ <=> Methaneselenol + 2 H2O + 2 NADP in the cytosol. methaneselenol:NADP+ oxidoreductase (EC 1.8.1.9), encoded by cdf:CD630_21170 or chy:CHY_0560 or cdf:CD630_23560 or pdc:CDIF630_01876 or mcht:MCHIJ_41150 or mkr:MKOR_10210.
- Selenite + 3 NADPH + 4 H+ <=> Selenide + 3 H2O + 3 NADP in the cytosol. Hydrogen selenide:NADP+ oxidoreductase (EC 1.8.1.-, 1.8.1.9), encoded by cdf:CD630_21170 or chy:CHY_0560 or cdf:CD630_23560 or pdc:CDIF630_01876 or mcht:MCHIJ_41150 or mkr:MKOR_10210.
- H2O + ATP + Selenide <=> Phosphate + AMP + H+ + Selenophosphate in the cytosol. Selenide,Water Dikinase (EC 2.7.9.3), encoded by cdf:CD630_24960.
- Selenophosphate + L-Seryl-tRNA(Sec) <=> L-Selenocysteinyl-tRNA(Sec) + Phosphate + 2 H+ in the cytosol. Selenocysteine synthase (EC 2.9.1.1), encoded by yfr:AW19_2793 or pdc:CDIF630_02742.